One subsystem of Model Exported from COBRA Toolbox (hongzhonglu/yeast_GEM_multi_omics_analysis), a genome-scale metabolic model of Saccharomyces cerevisiae S288C: 4 reactions and 3 genes.

1. aldehyde dehydrogenase (3-aminopropanal, NAD)
   3-aminopropanal + H2O + NAD → beta-alanine + 2 H+ + NADH  (cytoplasm)
   Genes: HFD1 [YMR110C] or ALD3 [YMR169C] or ALD2 [YMR170C]

2. beta-alanine:2-oxoglutarate aminotransferase
   2-oxoglutarate + beta-alanine ⇌ L-glutamate + 3-oxopropanoate  (cytoplasm)
   Note: metabolites observed in metabolomics data (PR #156)

3. 3-Oxopropanoate:NAD+ oxidoreductase (decarboxylating, CoA-acetylating)
   CoA + NAD + 3-oxopropanoate → acetyl-CoA + CO2 + NADH  (cytoplasm)
   Note: metabolites observed in metabolomics data (PR #156)

4. 3-Oxopropanoate:NADP+ oxidoreductase (decarboxylating, CoA-acetylating)
   CoA + NADP(+) + 3-oxopropanoate → acetyl-CoA + CO2 + NADPH  (cytoplasm)
   Note: metabolites observed in metabolomics data (PR #156)

Subsystem: Beta-alanine metabolism